Cardiolipin Biosynthesis CL(i-12:0/i-20:0/i-20:0/21:0) (PW556317)

Organism: Mus musculus
Category: Metabolic
Propagated by homology from PW501116

Summary
Cardiolipin (CL) is an important component of the inner mitochondrial membrane where it constitutes about 20% of the total lipid composition. It is essential for the optimal function of numerous enzymes that are involved in mitochondrial energy metabolism (Wikipedia). Cardiolipin biosynthesis occurs mainly in the mitochondria, but there also exists an alternative synthesis route for CDP-diacylglycerol that takes place in the endoplasmic reticulum. This second route may supplement this pathway. All membrane-localized enzymes are coloured dark green in the image. First, dihydroxyacetone phosphate (or glycerone phosphate) from glycolysis is used by the cytosolic enzyme glycerol-3-phosphate dehydrogenase [NAD(+)] to synthesize sn-glycerol 3-phosphate. Second, the mitochondrial outer membrane enzyme glycerol-3-phosphate acyltransferase esterifies an acyl-group to the sn-1 position of sn-glycerol 3-phosphate to form 1-acyl-sn-glycerol 3-phosphate (lysophosphatidic acid or LPA). Third, the enzyme 1-acyl-sn-glycerol-3-phosphate acyltransferase converts LPA into phosphatidic acid (PA or 1,2-diacyl-sn-glycerol 3-phosphate) by esterifying an acyl-group to the sn-2 position of the glycerol backbone. PA is then transferred to the inner mitochondrial membrane to continue cardiolipin synthesis. Fourth, magnesium-dependent phosphatidate cytidylyltransferase catalyzes the conversion of PA into CDP-diacylglycerol. Fifth, CDP-diacylglycerol--glycerol-3-phosphate 3-phosphatidyltransferase synthesizes phosphatidylglycerophosphate (PGP). Sixth, phosphatidylglycerophosphatase and protein-tyrosine phosphatase dephosphorylates PGP to form phosphatidylglycerol (PG). Last, cardiolipin synthase catalyzes the synthesis of cardiolipin by transferring a phosphatidyl group from a second CDP-diacylglycerol to PG. It requires a divalent metal cation cofactor.

Reactions among these elements
1. Dihydroxyacetone phosphate + NADH => Glycerol 3-phosphate + NAD; catalyst: Glycerol-3-phosphate dehydrogenase [NAD(+)], cytoplasmic (Gpd1)
2. Isododecanoyl-CoA + Glycerol 3-phosphate => Coenzyme A + LysoPA(i-12:0/0:0); catalyst: Glycerol-3-phosphate acyltransferase
3. LysoPA(i-12:0/0:0) + Isoeicosanoyl-CoA => PA(i-12:0/i-20:0) + Coenzyme A; catalyst: 1-Acyl-sn-glycerol-3-phosphate acyltransferase epsilon
4. Cytidine triphosphate + PA(i-12:0/i-20:0) => Pyrophosphate + CDP-DG(i-12:0/i-20:0); catalyst: Phosphatidate cytidylyltransferase 2
5. CDP-DG(i-12:0/i-20:0) + Glycerol 3-phosphate => PGP(i-12:0/i-20:0) + Cytidine monophosphate; catalyst: CDP-diacylglycerol--glycerol-3-phosphate 3-phosphatidyltransferase, mitochondrial

Proteins
Glycerol-3-phosphate dehydrogenase [NAD(+)], cytoplasmic (Gpd1, P13707); Glycerol-3-phosphate dehydrogenase [NAD(+)], cytoplasmic (Gpd1, Q5DTS5); 1-Acyl-sn-glycerol-3-phosphate acyltransferase epsilon (Agpat5, Q9D1E8); 1-acyl-sn-glycerol-3-phosphate acyltransferase epsilon (Agpat5, Q8CGN6); Phosphatidate cytidylyltransferase 2 (Cds2, Q99L43); Phosphatidate cytidylyltransferase 2 (Cds2, Q6NSU1); CDP-diacylglycerol--glycerol-3-phosphate 3-phosphatidyltransferase, mitochondrial (Pgs1, Q8BHF7); CDP-diacylglycerol--glycerol-3-phosphate 3-phosphatidyltransferase, mitochondrial (Pgs1, Q8R4R7); Phosphatidylglycerophosphatase and protein-tyrosine phosphatase 1 (Ptpmt1, Q66GT5); Phosphatidylglycerophosphatase and protein-tyrosine phosphatase 1 (Ptpmt1, Q9D622); Glycerol-3-phosphate acyltransferase; Cardiolipin synthase

Genes in the diagram
Gpam, Crls1

Metabolites
CDP-DG(i-12:0/i-20:0); Coenzyme A; Cytidine monophosphate; Cytidine triphosphate; Dihydroxyacetone phosphate; Glycerol 3-phosphate; Hydrogen Ion; Isododecanoyl-CoA; Isoeicosanoyl-CoA; LysoPA(i-12:0/0:0); NAD; NADH; PA(i-12:0/i-20:0); PG(16:0/16:0); PGP(i-12:0/i-20:0); Phosphate; Pyrophosphate; Water